flavin biosynthesis II (archaea) in Ectocarpus
Subsystem of phaeogem Ectocarpus sp2 MALE, a genome-scale metabolic model of Ectocarpus. It holds 7 reactions and 12 genes.

1. 3,4-Dihydroxy-2-butanone 4-phosphate synthase (DIOHBUTANONEPSYN-RXN)
   D-ribulose 5-phosphate => H+ + formate + 1-deoxy-L-glycero-tetrulose 4-phosphate  (cytosol)
   Genes: (Ecto_sp2_M_contig10850_674_1) or (Ecto_sp2_M_contig3792_9570_1) or (Ecto_sp2_M_contig7484_14510_1) or (Ecto_sp2_M_contig10337_281_1 and Ecto_sp2_M_contig3792_9570_1) or (Ecto_sp2_M_contig12601_1899_1)

2. 6,7-Dimethyl-8-(1-D-ribityl)lumazine:6,7-dimethyl-8-(1-D-ribityl) (LUMAZINESYN-RXN)
   5-amino-6-(D-ribitylamino)uracil + 1-deoxy-L-glycero-tetrulose 4-phosphate => H+ + 6,7-dimethyl-8-(1-D-ribityl)lumazine + phosphate + 2 H2O  (cytosol)
   Genes: Ecto_sp2_M_contig13884_2735_1

3. 6,7-Dimethyl-8-(1-D-ribityl)lumazine:6,7-dimethyl-8-(1-D-ribityl) (RIBOFLAVIN-SYN-RXN)
   2 6,7-dimethyl-8-(1-D-ribityl)lumazine + H+ => 5-amino-6-(D-ribitylamino)uracil + riboflavin  (cytosol)
   Genes: Ecto_sp2_M_contig13884_2735_1

4. ATP:FMN adenylyltransferase (FADSYN-RXN)
   FMN + ATP + H+ <=> FAD + diphosphate  (cytosol)
   Genes: (Ecto_sp2_M_contig2974_8049_1) or (Ecto_sp2_M_contig25_6952_1) or (Ecto_sp2_M_contig10968_764_1 and Ecto_sp2_M_contig4457_10598_1)

5. 2,5-diamino-6-ribosylamino-4(3H)-pyrimidinone 5'-phosphate reductase (RXN-10057)
   2,5-diamino-6-(5-phospho-D-ribosylamino)pyrimidin-4(3H)-one + NADH + H+ => 2,5-diamino-6-(5-phospho-D-ribitylamino)pyrimidin-4(3H)-one + NAD+  (cytosol)
   Genes: Ecto_sp2_M_contig3792_9570_1

6. 2,5-diamino-6-(5-phosphoribitylamino)pyrimidin-4(3H)-one deaminase (RXN-10058)
   H+ + 2,5-diamino-6-(5-phospho-D-ribitylamino)pyrimidin-4(3H)-one + H2O => 5-amino-6-(5-phospho-D-ribitylamino)uracil + ammonium  (cytosol)
   Genes: (Ecto_sp2_M_contig3792_9570_1) or (Ecto_sp2_M_contig7484_14510_1) or (Ecto_sp2_M_contig10337_281_1 and Ecto_sp2_M_contig3792_9570_1) or (Ecto_sp2_M_contig505_11473_1)

7. pyrimidine phosphatase (RIBOPHOSPHAT-RXN)
   5-amino-6-(5-phospho-D-ribitylamino)uracil + H2O => 5-amino-6-(D-ribitylamino)uracil + phosphate  (cytosol)
   Genes: Ecto_sp2_M_contig5715_12391_1

Genes: Ecto_sp2_M_contig10850_674_1, Ecto_sp2_M_contig3792_9570_1, Ecto_sp2_M_contig7484_14510_1, Ecto_sp2_M_contig10337_281_1, Ecto_sp2_M_contig12601_1899_1, Ecto_sp2_M_contig2974_8049_1, Ecto_sp2_M_contig25_6952_1, Ecto_sp2_M_contig10968_764_1, Ecto_sp2_M_contig4457_10598_1, Ecto_sp2_M_contig13884_2735_1, Ecto_sp2_M_contig5715_12391_1, Ecto_sp2_M_contig505_11473_1